AGORA2 Enterococcus faecium UAA714: Glycolysis/gluconeogenesis
Organism: Enterococcus faecium UAA714
29 reactions and 46 genes.

1. 6-phospho-beta-glucosidase, EC 3.2.1.86
   H2O + Salicin 6-phosphate → 2-(Hydroxymethyl)phenol + D-Glucose 6-phosphate  (cytosol)
   Genes: SIW_RS12515 or SIW_RS10120 or SIW_RS14640 or SIW_RS14635 or SIW_RS13545 or SIW_RS12500 or SIW_RS08055
   MetaNetX MNXR68225

2. alpha-D-Glucose 6-phosphate ketol-isomerase, EC 5.3.1.9
   D-Glucose 6-phosphate ⇌ beta-D-glucose 6-phosphate  (cytosol)
   Genes: SIW_RS08585
   MetaNetX MNXR69084

3. beta-D-Glucose 6-phosphate ketol-isomerase, EC 5.3.1.9
   beta-D-glucose 6-phosphate ⇌ D-Fructose 6-phosphate  (cytosol)
   Genes: SIW_RS08585
   MetaNetX MNXR82946

4. Phosphofructokinase, EC 2.7.1.11
   ATP + D-Fructose 6-phosphate → ADP + D-Fructose 1,6-bisphosphate + H+  (cytosol)
   Genes: 1157453.3.1048_22.peg
   MetaNetX MNXR102507

5. Fructose-Bisphosphate Aldolase, EC 4.1.2.13
   D-Fructose 1,6-bisphosphate ⇌ Dihydroxyacetone phosphate + Glyceraldehyde 3-phosphate  (cytosol)
   Genes: 1157453.3.2689_5.peg or 1157453.3.845_5.peg
   Rhea 14732; KEGG R01068; MetaNetX MNXR99459

6. Triose-Phosphate Isomerase, EC 5.3.1.1
   Dihydroxyacetone phosphate ⇌ Glyceraldehyde 3-phosphate  (cytosol)
   Genes: 1157453.3.542_45.peg
   KEGG R01015; MetaNetX MNXR104918

7. Glyceraldehyde-3-Phosphate Dehydrogenase, EC 1.2.1.12, 1.2.1.59
   Glyceraldehyde 3-phosphate + NAD+ + phosphate ⇌ 3-Phospho-D-glyceroyl phosphate + H+ + NADH  (cytosol)
   Genes: 1157453.3.1327_11.peg or 1157453.3.540_11.peg
   Rhea 10303; KEGG R01061; MetaNetX MNXR100040

8. Phosphoglycerate Kinase, EC 2.7.2.3
   3-Phospho-D-glycerate + ATP ⇌ 3-Phospho-D-glyceroyl phosphate + ADP  (cytosol)
   Genes: 1157453.3.541_30.peg
   Rhea 14804; KEGG R01512; MetaNetX MNXR102538

9. Fructose-Bisphosphatase, EC 3.1.3.11
   D-Fructose 1,6-bisphosphate + H2O → D-Fructose 6-phosphate + phosphate  (cytosol)
   Genes: 1157453.3.512_9.peg
   MetaNetX MNXR99465

10. Glucose-6-Phosphate Isomerase, EC 5.3.1.9
   D-Glucose 6-phosphate ⇌ D-Fructose 6-phosphate  (cytosol)
   Genes: 1157453.3.1852_27.peg
   MetaNetX MNXR102535

11. phosphoglucomutase, EC 5.4.2.2
   beta D-Glucose 1-phosphate ⇌ beta-D-glucose 6-phosphate  (cytosol)
   Genes: SIW_RS12325 or SIW_RS15865 or SIW_RS15700 or SIW_RS13620 or SIW_RS15715 or SIW_RS11865
   MetaNetX MNXR6562

12. Phosphoglucomutase, EC 5.4.2.2, 5.4.2.5, 5.4.2.8
   D-Glucose 1-phosphate ⇌ D-Glucose 6-phosphate  (cytosol)
   Genes: SIW_RS14650
   KEGG R08639; MetaNetX MNXR102548

13. Salicin 6 phosphate glucohydrolase, EC 3.2.1.86
   H2O + Salicin 6-phosphate → 2-(Hydroxymethyl)phenol + beta-D-glucose 6-phosphate  (cytosol)
   Genes: SIW_RS08055 or SIW_RS12515 or SIW_RS13545 or SIW_RS12500 or SIW_RS14640 or SIW_RS10120 or SIW_RS14635
   MetaNetX MNXR54928

14. Arbutin 6-phosphate glucohydrolase, EC 3.2.1.86
   Arbutin 6-phosphate + H2O → D-Glucose 6-phosphate + Hydroquinone  (cytosol)
   Genes: SIW_RS08055 or SIW_RS12515 or SIW_RS12500 or SIW_RS13545 or SIW_RS14635 or SIW_RS14640 or SIW_RS10120
   MetaNetX MNXR80352

15. Arbutin 6-phosphate glucohydrolase, EC 3.2.1.86
   Arbutin 6-phosphate + H2O → beta-D-glucose 6-phosphate + Hydroquinone  (cytosol)
   Genes: SIW_RS08055 or SIW_RS14640 or SIW_RS14635 or SIW_RS10120 or SIW_RS13545 or SIW_RS12500 or SIW_RS12515
   MetaNetX MNXR79708

16. Acetyl Coenzyme A Synthetase, EC 6.2.1.1
   Acetate + ATP + CoA → Acetyl-CoA + AMP + Diphosphate  (cytosol)
   Rhea 23179; KEGG R00235; MetaNetX MNXR95413

17. pyruvate dehydrogenase (dihydrolipoamide) reversible, EC 2.3.1.12
   S-Acetyldihydrolipoamide + CoA ⇌ Acetyl-CoA + dihydrolipoamide  (cytosol)
   Genes: SIW_RS05805
   MetaNetX MNXR55828

18. pyruvate dehydrogenase (dihydrolipoamide dehydrogenase), EC 1.8.1.4
   dihydrolipoamide + NAD+ → H+ + lipoamide + NADH  (cytosol)
   Genes: SIW_RS05810 or SIW_RS13175
   MetaNetX MNXR55548

19. alcohol dehydrogenase (ethanol), EC 1.1.1.1, 1.1.1.71
   Ethanol + NAD+ ⇌ Acetaldehyde + H+ + NADH  (cytosol)
   Genes: SIW_RS04575
   Rhea 25293; KEGG R00754; MetaNetX MNXR95725

20. 6-phospho-beta-glucosidase, EC 3.2.1.86
   6-Phospho-beta-D-glucosyl-(1,4)-D-glucose + H2O → D-Glucose 6-phosphate + D-glucose  (cytosol)
   Genes: SIW_RS12515 or SIW_RS12500 or SIW_RS13545 or SIW_RS10120 or SIW_RS14640 or SIW_RS14635 or SIW_RS08055
   MetaNetX MNXR93692

21. aldose 1-epimerase (glucose), reversible, EC 5.1.3.3
   beta D-glucose ⇌ D-glucose  (cytosol)
   Genes: SIW_RS15695 or SIW_RS12175 or SIW_RS12330 or SIW_RS15710 or SIW_RS13070
   MetaNetX MNXR93728

22. Hexokinase (D-Glucose:ATP), EC 2.7.1.1, 2.7.1.2
   ATP + D-glucose → ADP + D-Glucose 6-phosphate + H+  (cytosol)
   Genes: SIW_RS08705
   Rhea 17828; KEGG R00299; MetaNetX MNXR100612

23. Enolase, EC 4.2.1.11
   D-Glycerate 2-phosphate ⇌ H2O + Phosphoenolpyruvate  (cytosol)
   Genes: 1157453.3.543_3.peg
   Rhea 10167; KEGG R00658; MetaNetX MNXR97932

24. Pyruvate Kinase, EC 2.7.1.40
   ADP + H+ + Phosphoenolpyruvate → ATP + Pyruvate  (cytosol)
   Genes: 1157453.3.1049_36.peg
   Rhea 18160; KEGG R00200; MetaNetX MNXR103371

25. L-Lactate Dehydrogenase, EC 1.1.1.27
   L-lactate + NAD+ ⇌ H+ + NADH + Pyruvate  (cytosol)
   Genes: SIW_RS11390 or SIW_RS06530
   Rhea 23447; KEGG R00703; MetaNetX MNXR101040

26. fructose-1-phosphate kinase, EC 2.7.1.56
   ATP + D-Fructose 1-phosphate → ADP + D-Fructose 1,6-bisphosphate + H+  (cytosol)
   Genes: (SIW_RS07025 or SIW_RS14820) and (SIW_RS14820 or SIW_RS09130)
   MetaNetX MNXR2301

27. ATPD-glucose 6-phosphotransferase, EC 2.7.1.1
   ATP + beta D-glucose → ADP + beta-D-glucose 6-phosphate + H+  (cytosol)
   Genes: SIW_RS08705
   MetaNetX MNXR5673

28. Phosphofructokinase, EC 2.7.1.11
   ATP + D-Tagatose 6-phosphate → ADP + H+ + D-Tagatose 1,6-biphosphate  (cytosol)
   Genes: ((SIW_RS07025 or SIW_RS14820) and (SIW_RS09130 or SIW_RS14820)) or SIW_RS16965
   MetaNetX MNXR4173

29. Phosphoglycerate Mutase, EC 5.4.2.1, 5.4.2.11, 5.4.2.12
   D-Glycerate 2-phosphate ⇌ 3-Phospho-D-glycerate  (cytosol)
   Genes: 1157453.3.1549_33.peg or 1157453.3.2004_33.peg or 1157453.3.417_33.peg or 1157453.3.58_33.peg
   Rhea 15904; KEGG R01518; MetaNetX MNXR102547

Genes: SIW_RS12515, SIW_RS10120, SIW_RS14640, SIW_RS14635, SIW_RS13545, SIW_RS12500, SIW_RS08055, SIW_RS04575, 1157453.3.543_3.peg, 1157453.3.2689_5.peg, 1157453.3.845_5.peg, 1157453.3.512_9.peg, SIW_RS07025, SIW_RS14820, SIW_RS09130, SIW_RS08585, SIW_RS15695, SIW_RS12175, SIW_RS12330, SIW_RS15710, SIW_RS13070, 1157453.3.1327_11.peg, 1157453.3.540_11.peg, SIW_RS08705, SIW_RS11390, SIW_RS06530, SIW_RS05805, SIW_RS05810, SIW_RS13175, 1157453.3.1048_22.peg, SIW_RS16965, 1157453.3.1852_27.peg, 1157453.3.541_30.peg, 1157453.3.1549_33.peg, 1157453.3.2004_33.peg, 1157453.3.417_33.peg, 1157453.3.58_33.peg, SIW_RS14650, SIW_RS12325, SIW_RS15865, SIW_RS15700, SIW_RS13620, SIW_RS15715, SIW_RS11865, 1157453.3.1049_36.peg, 1157453.3.542_45.peg